211110.3 (emmamglass/PATHGENN): Exchange and demand reactions
Organism: Streptococcus agalactiae NEM316
53 reactions.

Boundary reactions, extracellular, both ways: L-Proline; Citrulline; Ca2+; L-Leucine; PAN; Sulfate; L-Tyrosine; 5-Hydroxyisourate; Deoxyadenosine; Deoxycytidine; L-Histidine; Pyridoxol; Co2+; Thyminose; Nicotinamide; Thiamin; L-Tryptophan; L-Methionine; L-Phenylalanine; Cl-; Fe2+; Folate; Trithionate; Na+; Mg; Riboflavin; Nitrate; Phosphate; Mn2+; K+; BIOT; L-Glutamate; L-Valine; H+; H2O; Nitrite; Ubiquinol-8; D-fructose-6-phosphate; Sulfite; methymenaquinol 7; L-Alanine; L-Arginine; L-Asparagine; L-Aspartate; L-Cysteine; L-Glutamine; Glycine; L-Isoleucine; L-Lysine; L-Serine; L-Threonine; D-Glucose.
Boundary reactions, cytosol, leaves the system: Biomass.